One subsystem of AGORA 1.03 Mycoplasma hominis ATCC 23114, a genome-scale metabolic model of Mycoplasma hominis ATCC 23114: 3 reactions.

1. Acetyl Coenzyme A Carboxylase, EC 6.4.1.2
   Acetyl-CoA + ATP + Bicarbonate → ADP + H+ + Malonyl-CoA + phosphate  (cytosol)

2. Malonyl Coenzyme A-Acp Transacylase, EC 2.3.1.-, 2.3.1.0, 2.3.1.39
   acyl carrier protein + Malonyl-CoA ⇌ CoA + Malonyl-[acyl-carrier protein]  (cytosol)

3. Acetyl Coenzyme A Acp Transacylase, EC 2.3.1.-, 2.3.1.179, 2.3.1.180
   acyl carrier protein + Acetyl-CoA ⇌ Acetyl-ACP + CoA  (cytosol)

Subsystem: Fatty acid oxidation